One subsystem of KBase model GCF_000817955.1, a genome-scale metabolic model of Geobacter pickeringii: 9 reactions and 5 genes.
The model file names no subsystems; reactions are grouped by the subsystem or pathway that their identifiers have in BiGG, VMH, KEGG or MetaCyc, so a group may be only a fragment of its pathway.

1. D-ribulose 5-phosphate formate-lyase (L-3,4-dihydroxybutan-2-one 4-phosphate-forming), EC 4.1.99.12
   D-Ribulose5-phosphate → Formate + H+ + 3-4-dihydroxy-2-butanone4-phosphate  (cytosol)
   Genes: GPICK_RS08025

2. 5-amino-6-(D-ribitylamino)uracil butanedionetransferase, EC 2.5.1.78
   4--1-D-Ribitylamino-5-aminouracil + 3-4-dihydroxy-2-butanone4-phosphate ⇌ 2 H2O + Phosphate + H+ + 6-7-Dimethyl-8--1-D-ribityllumazine  (cytosol)
   Genes: GPICK_RS08030

3. 6,7-Dimethyl-8-(1-D-ribityl)lumazine:6,7-dimethyl-8-(1-D-ribityl)lumazine 2,3-butanediyltransferase, EC 2.5.1.9
   H+ + 2 6-7-Dimethyl-8--1-D-ribityllumazine → Riboflavin + 4--1-D-Ribitylamino-5-aminouracil  (cytosol)
   Genes: GPICK_RS08020

4. ATP:riboflavin 5'-phosphotransferase, EC 2.7.1.26
   ATP + Riboflavin ⇌ ADP + FMN + H+  (cytosol)
   Genes: GPICK_RS08630

5. ATP:FMN adenylyltransferase, EC 2.7.7.2
   ATP + FMN → PPi + FAD  (cytosol)
   Genes: GPICK_RS08630

6. GTP 7,8-8,9-dihydrolase (diphosphate-forming), EC 3.5.4.25
   3 H2O + GTP → PPi + Formate + 3 H+ + 2,5-Diamino-6-(5'-phosphoribosylamino)-4-pyrimidineone  (cytosol)
   Genes: GPICK_RS08025

7. 2,5-Diamino-6-hydroxy-4-(5-phosphoribosylamino)-pyrimidine 2-aminohydrolase, EC 3.5.4.26
   H2O + H+ + 2,5-Diamino-6-(5'-phosphoribosylamino)-4-pyrimidineone → NH3 + 5-Amino-6--5-phosphoribosylaminouracil  (cytosol)
   Genes: GPICK_RS08015

8. 5-amino-6-(5-phosphoribitylamino)uracil:NADP+ 1'-oxidoreductase, EC 1.1.1.193
   NADP + 5-Amino-6--5-phosphoribitylaminouracil ⇌ NADPH + H+ + 5-Amino-6--5-phosphoribosylaminouracil  (cytosol)
   Genes: GPICK_RS08015

9. pyrimidine phosphatase, EC 3.1.3.-, 3.1.3.104
   H2O + 5-Amino-6--5-phosphoribitylaminouracil → Phosphate + 4--1-D-Ribitylamino-5-aminouracil  (cytosol)

Subsystem: Riboflavin metabolism